Model Exported from COBRA Toolbox (hongzhonglu/yeast_GEM_multi_omics_analysis): Cysteine and methionine metabolism
Organism: Saccharomyces cerevisiae S288C
23 reactions and 26 genes.

reaction | equation | compartment | EC | gene rule | PMID
5'-methylthioadenosine phosphorylase | 5'-S-methyl-5'-thioadenosine + phosphate -> adenine + S-methyl-5-thio-alpha-D-ribose 1-phosphate | cytoplasm | - | MEU1 [YLR017W] | -
5-methylthioribose-1-phosphate isomerase | S-methyl-5-thio-alpha-D-ribose 1-phosphate <-> S-methyl-5-thio-D-ribulose 1-phosphate | cytoplasm | - | MRI1 [YPR118W] | -
5-methylthio-5-deoxy-D-ribulose 1-phosphate dehydratase | S-methyl-5-thio-D-ribulose 1-phosphate -> 5-(methylsulfanyl)-2,3-dioxopentyl phosphate + H2O | cytoplasm | - | MDE1 [YJR024C] | -
2,3-diketo-5-methylthio-1-phosphopentane degradation reaction | 5-(methylsulfanyl)-2,3-dioxopentyl phosphate + 3 H2O -> 4-methylthio-2-oxobutanoate + formate + 6 H+ + phosphate | cytoplasm | - | UTR4 [YEL038W] and ADI1 [YMR009W] | -
2-keto-4-methylthiobutyrate transamination | 4-methylthio-2-oxobutanoate + L-glutamate -> 2-oxoglutarate + L-methionine | cytoplasm | - | BAT1 [YHR208W] or BAT2 [YJR148W] or ARO8 [YGL202W] or ARO9 [YHR137W] | -
2-aminobutanoate:2-oxoglutarate aminotransferase | 2-oxobutanoate + L-glutamate <-> 2-oxoglutarate + 2-aminobutanoate | cytoplasm | - | - | -
methionine adenosyltransferase | ATP + H2O + L-methionine -> diphosphate + phosphate + S-adenosyl-L-methionine | cytoplasm | - | SAM2 [YDR502C] or SAM1 [YLR180W] | -
diphthine synthase | 2-(3-amino-3-carboxypropyl)-L-histidine + S-adenosyl-L-methionine -> 2-[3-carboxy-3-(methylammonio)propyl]-L-histidine + H+ + S-adenosyl-L-homocysteine | cytoplasm | - | DPH5 [YLR172C] | -
adenosylhomocysteinase | H2O + S-adenosyl-L-homocysteine -> adenosine + L-homocysteine | cytoplasm | - | SAH1 [YER043C] | -
homocysteine S-methyltransferase | L-homocysteine + S-adenosyl-L-methionine -> H+ + L-methionine + S-adenosyl-L-homocysteine | cytoplasm | - | MHT1 [YLL062C] or SAM4 [YPL273W] | -
N-Acyl-Aliphatic-L-Amino Acid Amidohydrolase | H2O + N(alpha)-acetyl-L-methionine <-> acetate + L-methionine | cytoplasm | - | - | -
methionine synthase | 5-methyltetrahydrofolate + L-homocysteine -> L-methionine + THF | cytoplasm | - | MET6 [YER091C] | -
O4-succinyl-L-homoserine:hydrogen sulfide S-(3-amino-3-carboxypropyl)transferase; O-succinyl-L-homoserine succinate-lyase (adding hydrogen sulfide) | hydrogen sulfide + O-succinyl-L-homoserine <-> L-homocysteine + succinate | cytoplasm | - | STR2 [YJR130C] or HSU1 [YLL058W] or YML082W | -
O-succinylhomoserine lyase (L-cysteine) | L-cysteine + O-succinyl-L-homoserine <-> H+ + L-cystathionine + succinate | cytoplasm | - | HSU1 [YLL058W] or YML082W or CYS3 [YAL012W] | -
cystathionine b-lyase | H2O + L-cystathionine -> ammonium + L-homocysteine + pyruvate | cytoplasm | - | IRC7 [YFR055W] or STR3 [YGL184C] | -
cystathionine g-lyase | H2O + L-cystathionine -> 2-oxobutanoate + ammonium + L-cysteine | cytoplasm | - | CYS3 [YAL012W] | -
Amino-Acid N-Acetyltransferase | CoA + H+ + N-acetyl-L-cysteine <-> acetyl-CoA + L-cysteine | cytoplasm | - | - | -
homoserine O-trans-acetylase | acetyl-CoA + L-homoserine -> CoA + O-acetyl-L-homoserine | cytoplasm | - | MET2 [YNL277W] | -
O-acetylhomoserine (thiol)-lyase | hydrogen sulfide + O-acetyl-L-homoserine -> acetate + L-homocysteine | cytoplasm | - | MET17 [YLR303W] | -
O-Succinyl-L-homoserine succinate-lyase (deaminating; 2-oxobutanoate-forming) | H2O + O-succinyl-L-homoserine -> 2-oxobutanoate + ammonium + H+ + succinate | cytoplasm | - | HSU1 [YLL058W] or YML082W | -
Iron sulfur cluster assembly protein 2, mitochondrial (Iron sulfur cluster scaffold protein 2) | S-sulfanyl-[L-cysteine desulfurase] + [disordered-form [Fe-S] cluster scaffold protein] -> S-sulfanyl-[cysteine desulfurase]-[disordered-form scaffold protein] complex | cytoplasm | - | ISU2 [YOR226C] or ISU1 [YPL135W] | -
3-Sulfino-L-alanine 4-carboxy-lyase | H2O + 3-sulfino-L-alanine -> H+ + L-alanine + sulphite | cytoplasm | - | - | -
L-cysteate bisulfite-lyase (deaminating) | H2O + L-cysteate -> ammonium + H+ + pyruvate + sulphite | cytoplasm | - | - | -